One subsystem of EMBL GEMs Obesumbacterium proteus DSM 2777, a genome-scale metabolic model of Obesumbacterium proteus DSM 2777: 226 reactions and 27 genes (part 1 of 2).
The model file names no subsystems; reactions are grouped by the subsystem or pathway that their identifiers have in BiGG, VMH, KEGG or MetaCyc, so a group may be only a fragment of its pathway.

1. Acyl-(acyl carrier protein):phosphate acyltransferase (C12:0)
   Dodecanoyl-ACP (n-C12:0ACP) + H+ + Phosphate => Acyl carrier protein + Dodecanoly-phosphate (n-C12:0)  (cytosol)
   Genes: acpP and plsX

2. Acyl-phosphate:glycerol-3-phosphate acyltransferase (C12:0)
   Dodecanoly-phosphate (n-C12:0) + Glycerol 3-phosphate => 1-dodecanoyl-sn-glycerol 3-phosphate + H+ + Phosphate  (cytosol)
   Genes: plsY

3. 1-tetradecanoyl-sn-glycerol 3-phosphate O-acyltransferase (n-C12:0), EC 2.3.1.51
   1-dodecanoyl-sn-glycerol 3-phosphate + Dodecanoyl-ACP (n-C12:0ACP) => Acyl carrier protein + 1,2-didodecanoyl-sn-glycerol 3-phosphate  (cytosol)
   Genes: XK97_RS03990

4. CDP-diacylglycerol synthetase (n-C12:0), EC 2.7.7.41
   CTP + H+ + 1,2-didodecanoyl-sn-glycerol 3-phosphate => CDP-1,2-didodecanoylglycerol + Diphosphate  (cytosol)
   Genes: cdsA

5. CDP-Diacylglycerol pyrophostatase (n-C12:0), EC 3.6.1.26
   CDP-1,2-didodecanoylglycerol + H2O => CMP + 2 H+ + 1,2-didodecanoyl-sn-glycerol 3-phosphate  (cytosol)
   Genes: WP_061553262.1 or WP_061554922.1

6. Phosphatidate phosphatase (n-C12:0)
   H2O + 1,2-didodecanoyl-sn-glycerol 3-phosphate => 1,2-Diacyl-sn-glycerol (didodecanoyl, n-C12:0) + Phosphate  (cytosol)
   Genes: WP_050136658.1

7. Diacylglycerol kinase (n-C12:0)
   1,2-Diacyl-sn-glycerol (didodecanoyl, n-C12:0) + ATP => ADP + H+ + 1,2-didodecanoyl-sn-glycerol 3-phosphate  (cytosol)
   Genes: WP_061553001.1

8. Phosphatidylglycerol synthase (n-C12:0), EC 2.7.8.5
   CDP-1,2-didodecanoylglycerol + Glycerol 3-phosphate => CMP + H+ + Phosphatidylglycerophosphate (didodecanoyl, n-C12:0)  (cytosol)
   Genes: pgsA

9. Phosphatidylglycerol phosphate phosphatase (n-C14:0), EC 3.1.3.27
   H2O + Phosphatidylglycerophosphate (didodecanoyl, n-C12:0) => Phosphatidylglycerol (didodecanoyl, n-C12:0) + Phosphate  (cytosol)
   Genes: WP_050136658.1 or WP_071889946.1

10. Phosphatidylserine syntase (n-C12:0), EC 2.7.8.8
   CDP-1,2-didodecanoylglycerol + L-Serine => CMP + H+ + Phosphatidylserine (didodecanoyl, n-C12:0)  (cytosol)
   Genes: WP_025801388.1

11. Phosphatidylserine decarboxylase (n-C12:0), EC 4.1.1.65
   H+ + Phosphatidylserine (didodecanoyl, n-C12:0) => CO2 + Phosphatidylethanolamine (didodecanoyl, n-C12:0)  (cytosol)
   Genes: WP_061555468.1

12. Acylphosphatase (C12:0)
   Dodecanoly-phosphate (n-C12:0) + H2O => Dodecanoate (n-C12:0) + 2 H+ + Phosphate  (cytosol)
   Genes: WP_061554253.1

13. 2-acyl-glycerophospho-ethanolamine acyltransferase (n-C12:0)
   2-Acyl-sn-glycero-3-phosphoethanolamine (n-C12:0) + ATP + Dodecanoate (n-C12:0) => AMP + Phosphatidylethanolamine (didodecanoyl, n-C12:0) + Diphosphate  (cytosol)
   Genes: WP_061555119.1

14. 2-acyl-glycerophospho-glycerol acyltransferase (n-C12:0)
   2-Acyl-sn-glycero-3-phosphoglycerol (n-C12:0) + ATP + Dodecanoate (n-C12:0) => AMP + Phosphatidylglycerol (didodecanoyl, n-C12:0) + Diphosphate  (cytosol)
   Genes: WP_061555119.1

15. Acyl-(acyl carrier protein):phosphate acyltransferase (C14:0)
   H+ + Myristoyl-ACP (n-C14:0ACP) + Phosphate => Acyl carrier protein + Tetradecanoyl-phosphate (n-C14:0)  (cytosol)
   Genes: acpP and plsX

16. Acyl-phosphate:glycerol-3-phosphate acyltransferase (C14:0)
   Glycerol 3-phosphate + Tetradecanoyl-phosphate (n-C14:0) => 1-tetradecanoyl-sn-glycerol 3-phosphate + H+ + Phosphate  (cytosol)
   Genes: plsY

17. 1-tetradecanoyl-sn-glycerol 3-phosphate O-acyltransferase (n-C14:0), EC 2.3.1.51
   1-tetradecanoyl-sn-glycerol 3-phosphate + Myristoyl-ACP (n-C14:0ACP) => Acyl carrier protein + 1,2-ditetradecanoyl-sn-glycerol 3-phosphate  (cytosol)
   Genes: XK97_RS03990

18. CDP-diacylglycerol synthetase (n-C14:0), EC 2.7.7.41
   CTP + H+ + 1,2-ditetradecanoyl-sn-glycerol 3-phosphate => CDP-1,2-ditetradecanoylglycerol + Diphosphate  (cytosol)
   Genes: cdsA

19. CDP-Diacylglycerol pyrophostatase (n-C14:0), EC 3.6.1.26
   CDP-1,2-ditetradecanoylglycerol + H2O => CMP + 2 H+ + 1,2-ditetradecanoyl-sn-glycerol 3-phosphate  (cytosol)
   Genes: WP_061553262.1 or WP_061554922.1

20. Phosphatidate phosphatase (n-C14:0)
   H2O + 1,2-ditetradecanoyl-sn-glycerol 3-phosphate => 1,2-Diacyl-sn-glycerol (ditetradecanoyl, n-C14:0) + Phosphate  (cytosol)
   Genes: WP_050136658.1

21. Diacylglycerol kinase (n-C14:0)
   1,2-Diacyl-sn-glycerol (ditetradecanoyl, n-C14:0) + ATP => ADP + H+ + 1,2-ditetradecanoyl-sn-glycerol 3-phosphate  (cytosol)
   Genes: WP_061553001.1

22. Phosphatidylglycerol synthase (n-C14:0)
   CDP-1,2-ditetradecanoylglycerol + Glycerol 3-phosphate => CMP + H+ + Phosphatidylglycerophosphate (ditetradecanoyl, n-C14:0)  (cytosol)
   Genes: pgsA

23. Phosphatidylglycerol phosphate phosphatase (n-C14:0)
   H2O + Phosphatidylglycerophosphate (ditetradecanoyl, n-C14:0) => Phosphatidylglycerol (ditetradecanoyl, n-C14:0) + Phosphate  (cytosol)
   Genes: WP_050136658.1 or WP_071889946.1

24. Phosphatidylserine syntase (n-C14:0)
   CDP-1,2-ditetradecanoylglycerol + L-Serine => CMP + H+ + Phosphatidylserine (ditetradecanoyl, n-C14:0)  (cytosol)
   Genes: WP_025801388.1

25. Phosphatidylserine decarboxylase (n-C14:0)
   H+ + Phosphatidylserine (ditetradecanoyl, n-C14:0) => CO2 + Phosphatidylethanolamine (ditetradecanoyl, n-C14:0)  (cytosol)
   Genes: WP_061555468.1

26. Acylphosphatase (C14:0)
   H2O + Tetradecanoyl-phosphate (n-C14:0) => 2 H+ + Phosphate + Tetradecanoate (n-C14:0)  (cytosol)
   Genes: WP_061554253.1

27. 2-acyl-glycerophospho-ethanolamine acyltransferase (n-C14:0)
   2-Acyl-sn-glycero-3-phosphoethanolamine (n-C14:0) + ATP + Tetradecanoate (n-C14:0) => AMP + Phosphatidylethanolamine (ditetradecanoyl, n-C14:0) + Diphosphate  (cytosol)
   Genes: WP_061555119.1

28. 2-acyl-glycerophospho-glycerol acyltransferase (n-C14:0)
   2-Acyl-sn-glycero-3-phosphoglycerol (n-C14:0) + ATP + Tetradecanoate (n-C14:0) => AMP + Phosphatidylglycerol (ditetradecanoyl, n-C14:0) + Diphosphate  (cytosol)
   Genes: WP_061555119.1

29. Acyl-(acyl carrier protein):phosphate acyltransferase (C14:1)
   H+ + Phosphate + Cis-tetradec-7-enoyl-[acyl-carrier protein] (n-C14:1) => Acyl carrier protein + Tetradecanoyl-phosphate (n-C14:1)  (cytosol)
   Genes: acpP and plsX

30. Acyl-phosphate:glycerol-3-phosphate acyltransferase (C14:1)
   Glycerol 3-phosphate + Tetradecanoyl-phosphate (n-C14:1) => 1-tetradec-7-enoyl-sn-glycerol 3-phosphate + H+ + Phosphate  (cytosol)
   Genes: plsY

31. 1-tetradec-7-enoyl-sn-glycerol 3-phosphate O-acyltransferase (n-C14:1), EC 2.3.1.51
   1-tetradec-7-enoyl-sn-glycerol 3-phosphate + Cis-tetradec-7-enoyl-[acyl-carrier protein] (n-C14:1) => Acyl carrier protein + 1,2-ditetradec-7-enoyl-sn-glycerol 3-phosphate  (cytosol)
   Genes: XK97_RS03990

32. CDP-diacylglycerol synthetase (n-C14:1), EC 2.7.7.41
   CTP + H+ + 1,2-ditetradec-7-enoyl-sn-glycerol 3-phosphate => CDP-1,2-ditetradec-7-enoylglycerol + Diphosphate  (cytosol)
   Genes: cdsA

33. CDP-Diacylglycerol pyrophostatase (n-C14:1), EC 3.6.1.26
   CDP-1,2-ditetradec-7-enoylglycerol + H2O => CMP + 2 H+ + 1,2-ditetradec-7-enoyl-sn-glycerol 3-phosphate  (cytosol)
   Genes: WP_061553262.1 or WP_061554922.1

34. Phosphatidate phosphatase (n-C14:1)
   H2O + 1,2-ditetradec-7-enoyl-sn-glycerol 3-phosphate => 1,2-Diacyl-sn-glycerol (ditetradec-7-enoyl, n-C14:1) + Phosphate  (cytosol)
   Genes: WP_050136658.1

35. Diacylglycerol kinase (n-C14:1)
   1,2-Diacyl-sn-glycerol (ditetradec-7-enoyl, n-C14:1) + ATP => ADP + H+ + 1,2-ditetradec-7-enoyl-sn-glycerol 3-phosphate  (cytosol)
   Genes: WP_061553001.1

36. Phosphatidylglycerol synthase (n-C14:1)
   CDP-1,2-ditetradec-7-enoylglycerol + Glycerol 3-phosphate => CMP + H+ + Phosphatidylglycerophosphate (ditetradec-7-enoyl, n-C14:1)  (cytosol)
   Genes: pgsA

37. Phosphatidylglycerol phosphate phosphatase (n-C14:1)
   H2O + Phosphatidylglycerophosphate (ditetradec-7-enoyl, n-C14:1) => Phosphatidylglycerol (ditetradec-7-enoyl, n-C14:1) + Phosphate  (cytosol)
   Genes: WP_050136658.1 or WP_071889946.1

38. Phosphatidylserine syntase (n-C14:1)
   CDP-1,2-ditetradec-7-enoylglycerol + L-Serine => CMP + H+ + Phosphatidylserine (ditetradec-7-enoyl, n-C14:1)  (cytosol)
   Genes: WP_025801388.1

39. Phosphatidylserine decarboxylase (n-C14:1)
   H+ + Phosphatidylserine (ditetradec-7-enoyl, n-C14:1) => CO2 + Phosphatidylethanolamine (ditetradec-7-enoyl, n-C14:1)  (cytosol)
   Genes: WP_061555468.1

40. Acylphosphatase (C14:1)
   H2O + Tetradecanoyl-phosphate (n-C14:1) => 2 H+ + Phosphate + Tetradecenoate (n-C14:1)  (cytosol)
   Genes: WP_061554253.1

41. 2-acyl-glycerophospho-ethanolamine acyltransferase (n-C14:1)
   2-Acyl-sn-glycero-3-phosphoethanolamine (n-C14:1) + ATP + Tetradecenoate (n-C14:1) => AMP + Phosphatidylethanolamine (ditetradec-7-enoyl, n-C14:1) + Diphosphate  (cytosol)
   Genes: WP_061555119.1

42. 2-acyl-glycerophospho-glycerol acyltransferase (n-C14:1)
   2-Acyl-sn-glycero-3-phosphoglycerol (n-C14:1) + ATP + Tetradecenoate (n-C14:1) => AMP + Phosphatidylglycerol (ditetradec-7-enoyl, n-C14:1) + Diphosphate  (cytosol)
   Genes: WP_061555119.1

43. Acyl-(acyl carrier protein):phosphate acyltransferase (C16:0)
   H+ + Palmitoyl-ACP (n-C16:0ACP) + Phosphate => Acyl carrier protein + Hexadecanoyl-phosphate (n-C16:0)  (cytosol)
   Genes: acpP and plsX

44. Acyl-phosphate:glycerol-3-phosphate acyltransferase (C16:0)
   Glycerol 3-phosphate + Hexadecanoyl-phosphate (n-C16:0) => 1-hexadecanoyl-sn-glycerol 3-phosphate + H+ + Phosphate  (cytosol)
   Genes: plsY

45. 1-hexadecanoyl-sn-glycerol 3-phosphate O-acyltransferase (n-C16:0), EC 2.3.1.51
   1-hexadecanoyl-sn-glycerol 3-phosphate + Palmitoyl-ACP (n-C16:0ACP) => Acyl carrier protein + 1,2-dihexadecanoyl-sn-glycerol 3-phosphate  (cytosol)
   Genes: XK97_RS03990 or WP_061553192.1

46. CDP-diacylglycerol synthetase (n-C16:0), EC 2.7.7.41
   CTP + H+ + 1,2-dihexadecanoyl-sn-glycerol 3-phosphate => CDP-1,2-dihexadecanoylglycerol + Diphosphate  (cytosol)
   Genes: cdsA

47. CDP-Diacylglycerol pyrophostatase (n-C16:0), EC 3.6.1.26
   CDP-1,2-dihexadecanoylglycerol + H2O => CMP + 2 H+ + 1,2-dihexadecanoyl-sn-glycerol 3-phosphate  (cytosol)
   Genes: WP_061553262.1 or WP_061554922.1

48. Phosphatidate phosphatase (n-C16:0), EC 3.1.3.4
   H2O + 1,2-dihexadecanoyl-sn-glycerol 3-phosphate => 1,2-Diacyl-sn-glycerol (dihexadecanoyl, n-C16:0) + Phosphate  (cytosol)
   Genes: WP_050136658.1

49. Diacylglycerol kinase (n-C16:0), EC 2.7.1.107
   1,2-Diacyl-sn-glycerol (dihexadecanoyl, n-C16:0) + ATP => ADP + H+ + 1,2-dihexadecanoyl-sn-glycerol 3-phosphate  (cytosol)
   Genes: WP_061553001.1

50. CDPPT160
   CDP-1,2-dihexadecanoylglycerol + Myo-Inositol => CMP + H+ + Phosphatidyl 1D myo inositol  (cytosol)

51. Phosphatidylglycerol synthase (n-C16:0), EC 2.7.8.5
   CDP-1,2-dihexadecanoylglycerol + Glycerol 3-phosphate => CMP + H+ + Phosphatidylglycerophosphate (dihexadecanoyl, n-C16:0)  (cytosol)
   Genes: pgsA

52. Phosphatidylglycerol phosphate phosphatase (n-C16:0), EC 3.1.3.27
   H2O + Phosphatidylglycerophosphate (dihexadecanoyl, n-C16:0) => Phosphatidylglycerol (dihexadecanoyl, n-C16:0) + Phosphate  (cytosol)
   Genes: WP_050136658.1 or WP_071889946.1

53. Phosphatidylserine syntase (n-C16:0), EC 2.7.8.8
   CDP-1,2-dihexadecanoylglycerol + L-Serine => CMP + H+ + Phosphatidylserine (dihexadecanoyl, n-C16:0)  (cytosol)
   Genes: WP_025801388.1

54. Phosphatidylserine decarboxylase (n-C16:0), EC 4.1.1.65
   H+ + Phosphatidylserine (dihexadecanoyl, n-C16:0) => CO2 + Phosphatidylethanolamine (dihexadecanoyl, n-C16:0)  (cytosol)
   Genes: WP_061555468.1

55. Acylphosphatase (C16:0)
   H2O + Hexadecanoyl-phosphate (n-C16:0) => 2 H+ + Hexadecanoate (n-C16:0) + Phosphate  (cytosol)
   Genes: WP_061554253.1

56. 2-acyl-glycerophospho-ethanolamine acyltransferase (n-C16:0), EC 2.3.1.40
   2-Acyl-sn-glycero-3-phosphoethanolamine (n-C16:0) + ATP + Hexadecanoate (n-C16:0) => AMP + Phosphatidylethanolamine (dihexadecanoyl, n-C16:0) + Diphosphate  (cytosol)
   Genes: WP_061555119.1

57. 2-acyl-glycerophospho-glycerol acyltransferase (n-C16:0)
   2-Acyl-sn-glycero-3-phosphoglycerol (n-C16:0) + ATP + Hexadecanoate (n-C16:0) => AMP + Phosphatidylglycerol (dihexadecanoyl, n-C16:0) + Diphosphate  (cytosol)
   Genes: WP_061555119.1

58. Acyl-(acyl carrier protein):phosphate acyltransferase (C16:1)
   H+ + Cis-hexadec-9-enoyl-[acyl-carrier protein] (n-C16:1) + Phosphate => Acyl carrier protein + Hexadecanoyl-phosphate (n-C16:1)  (cytosol)
   Genes: acpP and plsX

59. Acyl-phosphate:glycerol-3-phosphate acyltransferase (C16:1)
   Glycerol 3-phosphate + Hexadecanoyl-phosphate (n-C16:1) => 1-hexadec-9-enoyl-sn-glycerol 3-phosphate + H+ + Phosphate  (cytosol)
   Genes: plsY

60. 1-hexadec-7-enoyl-sn-glycerol 3-phosphate O-acyltransferase (n-C16:1), EC 2.3.1.51
   1-hexadec-9-enoyl-sn-glycerol 3-phosphate + Cis-hexadec-9-enoyl-[acyl-carrier protein] (n-C16:1) => Acyl carrier protein + 1,2-dihexadec-9-enoyl-sn-glycerol 3-phosphate  (cytosol)
   Genes: XK97_RS03990

61. CDP-diacylglycerol synthetase (n-C16:1), EC 2.7.7.41
   CTP + H+ + 1,2-dihexadec-9-enoyl-sn-glycerol 3-phosphate => CDP-1,2-dihexadec-9-enoylglycerol + Diphosphate  (cytosol)
   Genes: cdsA

62. CDP-Diacylglycerol pyrophostatase (n-C16:1), EC 3.6.1.26
   CDP-1,2-dihexadec-9-enoylglycerol + H2O => CMP + 2 H+ + 1,2-dihexadec-9-enoyl-sn-glycerol 3-phosphate  (cytosol)
   Genes: WP_061553262.1 or WP_061554922.1

63. Phosphatidate phosphatase (n-C16:1)
   H2O + 1,2-dihexadec-9-enoyl-sn-glycerol 3-phosphate => 1,2-Diacyl-sn-glycerol (dihexadec-9-enoyl, n-C16:1) + Phosphate  (cytosol)
   Genes: WP_050136658.1

64. Diacylglycerol kinase (n-C16:1)
   1,2-Diacyl-sn-glycerol (dihexadec-9-enoyl, n-C16:1) + ATP => ADP + H+ + 1,2-dihexadec-9-enoyl-sn-glycerol 3-phosphate  (cytosol)
   Genes: WP_061553001.1

65. Phosphatidylglycerol synthase (n-C16:1), EC 2.7.8.5
   CDP-1,2-dihexadec-9-enoylglycerol + Glycerol 3-phosphate => CMP + H+ + Phosphatidylglycerophosphate (dihexadec-9-enoyl, n-C16:1)  (cytosol)
   Genes: pgsA

66. Phosphatidylglycerol phosphate phosphatase (n-C16:1), EC 3.1.3.27
   H2O + Phosphatidylglycerophosphate (dihexadec-9-enoyl, n-C16:1) => Phosphatidylglycerol (dihexadec-9-enoyl, n-C16:1) + Phosphate  (cytosol)
   Genes: WP_050136658.1 or WP_071889946.1

67. Phosphatidylserine syntase (n-C16:1), EC 2.7.8.8
   CDP-1,2-dihexadec-9-enoylglycerol + L-Serine => CMP + H+ + Phosphatidylserine (dihexadec-9-enoyl, n-C16:1)  (cytosol)
   Genes: WP_025801388.1

68. Phosphatidylserine decarboxylase (n-C16:1), EC 4.1.1.65
   H+ + Phosphatidylserine (dihexadec-9-enoyl, n-C16:1) => CO2 + Phosphatidylethanolamine (dihexadec-9enoyl, n-C16:1)  (cytosol)
   Genes: WP_061555468.1

69. Acylphosphatase (C16:1)
   H2O + Hexadecanoyl-phosphate (n-C16:1) => 2 H+ + Hexadecenoate (n-C16:1) + Phosphate  (cytosol)
   Genes: WP_061554253.1

70. 2-acyl-glycerophospho-ethanolamine acyltransferase (n-C16:1)
   2-Acyl-sn-glycero-3-phosphoethanolamine (n-C16:1) + ATP + Hexadecenoate (n-C16:1) => AMP + Phosphatidylethanolamine (dihexadec-9enoyl, n-C16:1) + Diphosphate  (cytosol)
   Genes: WP_061555119.1

71. 2-acyl-glycerophospho-glycerol acyltransferase (n-C16:1)
   2-Acyl-sn-glycero-3-phosphoglycerol (n-C16:1) + ATP + Hexadecenoate (n-C16:1) => AMP + Phosphatidylglycerol (dihexadec-9-enoyl, n-C16:1) + Diphosphate  (cytosol)
   Genes: WP_061555119.1

72. Acyl-(acyl carrier protein):phosphate acyltransferase (C18:0)
   H+ + Octadecanoyl-ACP (n-C18:0ACP) + Phosphate => Acyl carrier protein + Octadecanoyl-phosphate (n-C18:0)  (cytosol)
   Genes: acpP and plsX

73. Acyl-phosphate:glycerol-3-phosphate acyltransferase (C18:0)
   Glycerol 3-phosphate + Octadecanoyl-phosphate (n-C18:0) => 1-octadecanoyl-sn-glycerol 3-phosphate + H+ + Phosphate  (cytosol)
   Genes: plsY

74. 1-octadecanoyl-sn-glycerol 3-phosphate O-acyltransferase (n-C18:0), EC 2.3.1.51
   1-octadecanoyl-sn-glycerol 3-phosphate + Octadecanoyl-ACP (n-C18:0ACP) => Acyl carrier protein + 1,2-dioctadecanoyl-sn-glycerol 3-phosphate  (cytosol)
   Genes: XK97_RS03990

75. CDP-diacylglycerol synthetase (n-C18:0), EC 2.7.7.41
   CTP + H+ + 1,2-dioctadecanoyl-sn-glycerol 3-phosphate => CDP-1,2-dioctadecanoylglycerol + Diphosphate  (cytosol)
   Genes: cdsA

76. CDP-Diacylglycerol pyrophostatase (n-C18:0), EC 3.6.1.26
   CDP-1,2-dioctadecanoylglycerol + H2O => CMP + 2 H+ + 1,2-dioctadecanoyl-sn-glycerol 3-phosphate  (cytosol)
   Genes: WP_061553262.1 or WP_061554922.1

77. Phosphatidate phosphatase (n-C18:0)
   H2O + 1,2-dioctadecanoyl-sn-glycerol 3-phosphate => 1,2-Diacyl-sn-glycerol (dioctadecanoyl, n-C18:0) + Phosphate  (cytosol)
   Genes: WP_050136658.1

78. Diacylglycerol kinase (n-C18:0)
   1,2-Diacyl-sn-glycerol (dioctadecanoyl, n-C18:0) + ATP => ADP + H+ + 1,2-dioctadecanoyl-sn-glycerol 3-phosphate  (cytosol)
   Genes: WP_061553001.1

79. Phosphatidylglycerol synthase (n-C18:0), EC 2.7.8.5
   CDP-1,2-dioctadecanoylglycerol + Glycerol 3-phosphate => CMP + H+ + Phosphatidylglycerophosphate (dioctadecanoyl, n-C18:0)  (cytosol)
   Genes: pgsA

80. Phosphatidylglycerol phosphate phosphatase (n-C18:0), EC 3.1.3.27
   H2O + Phosphatidylglycerophosphate (dioctadecanoyl, n-C18:0) => Phosphatidylglycerol (dioctadecanoyl, n-C18:0) + Phosphate  (cytosol)
   Genes: WP_050136658.1 or WP_071889946.1

81. Phosphatidylserine syntase (n-C18:0), EC 2.7.8.8
   CDP-1,2-dioctadecanoylglycerol + L-Serine => CMP + H+ + Phosphatidylserine (dioctadecanoyl, n-C18:0)  (cytosol)
   Genes: WP_025801388.1

82. Phosphatidylserine decarboxylase (n-C18:0), EC 4.1.1.65
   H+ + Phosphatidylserine (dioctadecanoyl, n-C18:0) => CO2 + Phosphatidylethanolamine (dioctadecanoyl, n-C18:0)  (cytosol)
   Genes: WP_061555468.1

83. Acylphosphatase (C18:0)
   H2O + Octadecanoyl-phosphate (n-C18:0) => 2 H+ + Octadecanoate (n-C18:0) + Phosphate  (cytosol)
   Genes: WP_061554253.1

84. 2-acyl-glycerophospho-ethanolamine acyltransferase (n-C18:0), EC 2.3.1.40
   2-Acyl-sn-glycero-3-phosphoethanolamine (n-C18:0) + ATP + Octadecanoate (n-C18:0) => AMP + Phosphatidylethanolamine (dioctadecanoyl, n-C18:0) + Diphosphate  (cytosol)
   Genes: WP_061555119.1

85. 2-acyl-glycerophospho-glycerol acyltransferase (n-C18:0)
   2-Acyl-sn-glycero-3-phosphoglycerol (n-C18:0) + ATP + Octadecanoate (n-C18:0) => AMP + Phosphatidylglycerol (dioctadecanoyl, n-C18:0) + Diphosphate  (cytosol)
   Genes: WP_061555119.1

86. Acyl-(acyl carrier protein):phosphate acyltransferase (C18:1)
   H+ + Cis-octadec-11-enoyl-[acyl-carrier protein] (n-C18:1) + Phosphate => Acyl carrier protein + Octadecanoyl-phosphate (n-C18:1)  (cytosol)
   Genes: acpP and plsX

87. Acyl-phosphate:glycerol-3-phosphate acyltransferase (C18:1)
   Glycerol 3-phosphate + Octadecanoyl-phosphate (n-C18:1) => 1-octadec-11-enoyl-sn-glycerol 3-phosphate + H+ + Phosphate  (cytosol)
   Genes: plsY

88. 1-octadec-7-enoyl-sn-glycerol 3-phosphate O-acyltransferase (n-C18:1), EC 2.3.1.51
   1-octadec-11-enoyl-sn-glycerol 3-phosphate + Cis-octadec-11-enoyl-[acyl-carrier protein] (n-C18:1) => Acyl carrier protein + 1,2-dioctadec-11-enoyl-sn-glycerol 3-phosphate  (cytosol)
   Genes: XK97_RS03990

89. CDP-diacylglycerol synthetase (n-C18:1), EC 2.7.7.41
   CTP + H+ + 1,2-dioctadec-11-enoyl-sn-glycerol 3-phosphate => CDP-1,2-dioctadec-11-enoylglycerol + Diphosphate  (cytosol)
   Genes: cdsA

90. CDP-Diacylglycerol pyrophostatase (n-C18:1), EC 3.6.1.26
   CDP-1,2-dioctadec-11-enoylglycerol + H2O => CMP + 2 H+ + 1,2-dioctadec-11-enoyl-sn-glycerol 3-phosphate  (cytosol)
   Genes: WP_061553262.1 or WP_061554922.1

91. Phosphatidate phosphatase (n-C18:1)
   H2O + 1,2-dioctadec-11-enoyl-sn-glycerol 3-phosphate => 1,2-Diacyl-sn-glycerol (dioctadec-11-enoyl, n-C18:1) + Phosphate  (cytosol)
   Genes: WP_050136658.1

92. Diacylglycerol kinase (n-C18:1)
   1,2-Diacyl-sn-glycerol (dioctadec-11-enoyl, n-C18:1) + ATP => ADP + H+ + 1,2-dioctadec-11-enoyl-sn-glycerol 3-phosphate  (cytosol)
   Genes: WP_061553001.1

93. Phosphatidylglycerol synthase (n-C18:1), EC 2.7.8.5
   CDP-1,2-dioctadec-11-enoylglycerol + Glycerol 3-phosphate => CMP + H+ + Phosphatidylglycerophosphate (dioctadec-11-enoyl, n-C18:1)  (cytosol)
   Genes: pgsA

94. Phosphatidylglycerol phosphate phosphatase (n-C18:1), EC 3.1.3.27
   H2O + Phosphatidylglycerophosphate (dioctadec-11-enoyl, n-C18:1) => Phosphatidylglycerol (dioctadec-11-enoyl, n-C18:1) + Phosphate  (cytosol)
   Genes: WP_050136658.1 or WP_071889946.1

95. Phosphatidylserine syntase (n-C18:1), EC 2.7.8.8
   CDP-1,2-dioctadec-11-enoylglycerol + L-Serine => CMP + H+ + Phosphatidylserine (dioctadec-11-enoyl, n-C18:1)  (cytosol)
   Genes: WP_025801388.1

96. Phosphatidylserine decarboxylase (n-C18:1), EC 4.1.1.65
   H+ + Phosphatidylserine (dioctadec-11-enoyl, n-C18:1) => CO2 + Phosphatidylethanolamine (dioctadec-11-enoyl, n-C18:1)  (cytosol)
   Genes: WP_061555468.1

97. Acylphosphatase (C18:1)
   H2O + Octadecanoyl-phosphate (n-C18:1) => 2 H+ + Octadecenoate (n-C18:1) + Phosphate  (cytosol)
   Genes: WP_061554253.1

98. 2-acyl-glycerophospho-ethanolamine acyltransferase (n-C18:1)
   2-Acyl-sn-glycero-3-phosphoethanolamine (n-C18:1) + ATP + Octadecenoate (n-C18:1) => AMP + Phosphatidylethanolamine (dioctadec-11-enoyl, n-C18:1) + Diphosphate  (cytosol)
   Genes: WP_061555119.1

99. 2-acyl-glycerophospho-glycerol acyltransferase (n-C18:1)
   2-Acyl-sn-glycero-3-phosphoglycerol (n-C18:1) + ATP + Octadecenoate (n-C18:1) => AMP + Phosphatidylglycerol (dioctadec-11-enoyl, n-C18:1) + Diphosphate  (cytosol)
   Genes: WP_061555119.1

100. Aldose reductase (acetol)
   Acetol + H+ + Nicotinamide adenine dinucleotide - reduced => (R)-Propane-1,2-diol + Nicotinamide adenine dinucleotide  (cytosol)

101. Glycerophosphodiester phosphodiesterase (Glycerophosphocholine), EC 3.1.4.46
   Sn-Glycero-3-phosphocholine + H2O => Choline + Glycerol 3-phosphate + H+  (cytosol)
   Genes: WP_061553294.1 or WP_061553395.1 or WP_061554467.1

102. Glycerol-3-phosphate acyltransferase (C12:0), EC 2.3.1.15
   Dodecanoyl-ACP (n-C12:0ACP) + Glycerol 3-phosphate => 1-dodecanoyl-sn-glycerol 3-phosphate + Acyl carrier protein  (cytosol)
   Genes: plsB or (acpP and plsB)

103. Glycerol-3-phosphate acyltransferase (C14:0), EC 2.3.1.15
   Glycerol 3-phosphate + Myristoyl-ACP (n-C14:0ACP) => 1-tetradecanoyl-sn-glycerol 3-phosphate + Acyl carrier protein  (cytosol)
   Genes: plsB or (acpP and plsB)

104. Glycerol-3-phosphate acyltransferase (C14:1), EC 2.3.1.15
   Glycerol 3-phosphate + Cis-tetradec-7-enoyl-[acyl-carrier protein] (n-C14:1) => 1-tetradec-7-enoyl-sn-glycerol 3-phosphate + Acyl carrier protein  (cytosol)
   Genes: plsB or (acpP and plsB)

105. Glycerol-3-phosphate acyltransferase (C16:0), EC 2.3.1.15
   Glycerol 3-phosphate + Palmitoyl-ACP (n-C16:0ACP) => 1-hexadecanoyl-sn-glycerol 3-phosphate + Acyl carrier protein  (cytosol)
   Genes: plsB or (acpP and plsB)

106. Glycerol-3-phosphate acyltransferase (C16:1), EC 2.3.1.15
   Glycerol 3-phosphate + Cis-hexadec-9-enoyl-[acyl-carrier protein] (n-C16:1) => 1-hexadec-9-enoyl-sn-glycerol 3-phosphate + Acyl carrier protein  (cytosol)
   Genes: plsB or (acpP and plsB)

107. Glycerol-3-phosphate acyltransferase (C18:0), EC 2.3.1.15
   Glycerol 3-phosphate + Octadecanoyl-ACP (n-C18:0ACP) => 1-octadecanoyl-sn-glycerol 3-phosphate + Acyl carrier protein  (cytosol)
   Genes: plsB or (acpP and plsB)

108. Glycerol-3-phosphate acyltransferase (C18:1), EC 2.3.1.15
   Glycerol 3-phosphate + Cis-octadec-11-enoyl-[acyl-carrier protein] (n-C18:1) => 1-octadec-11-enoyl-sn-glycerol 3-phosphate + Acyl carrier protein  (cytosol)
   Genes: plsB or (acpP and plsB)

109. Glycerol-3-phosphate dehydrogenase (NAD), EC 1.1.1.94
   Glycerol 3-phosphate + Nicotinamide adenine dinucleotide <=> Dihydroxyacetone phosphate + H+ + Nicotinamide adenine dinucleotide - reduced  (cytosol)
   Genes: WP_061553511.1

110. Glycerol-3-phosphate dehydrogenase (NADP), EC 1.1.1.94
   Dihydroxyacetone phosphate + H+ + Nicotinamide adenine dinucleotide phosphate - reduced => Glycerol 3-phosphate + Nicotinamide adenine dinucleotide phosphate  (cytosol)
   Genes: WP_061553167.1

111. Glycerophosphodiester phosphodiesterase (Glycerophosphocholine), EC 3.1.4.46
   Sn-Glycero-3-phosphocholine + H2O => Choline + Glycerol 3-phosphate + H+  (periplasm)
   Genes: WP_061553395.1

112. Glycerophosphodiester phosphodiesterase (Glycerophosphoserine), EC 3.1.4.46
   Glycerophosphoserine + H2O => Glycerol 3-phosphate + H+ + L-Serine  (cytosol)
   Genes: WP_061553294.1 or WP_061553395.1

113. Glycerophosphodiester phosphodiesterase (Glycerophosphoserine), EC 3.1.4.46
   Glycerophosphoserine + H2O => Glycerol 3-phosphate + H+ + L-Serine  (periplasm)
   Genes: WP_061553395.1

114. Glycerophosphodiester phosphodiesterase (Glycerophosphoinositol), EC 3.1.4.44
   Sn-Glycero-3-phospho-1-inositol + H2O => Glycerol 3-phosphate + H+ + Myo-Inositol  (cytosol)
   Genes: WP_061553294.1 or WP_061553395.1

115. Glycerophosphodiester phosphodiesterase (Glycerophosphoinositol), EC 3.1.4.44
   Sn-Glycero-3-phospho-1-inositol + H2O => Glycerol 3-phosphate + H+ + Myo-Inositol  (periplasm)
   Genes: WP_061553395.1

116. Lysophospholipase L2 (2-acylglycerophosphotidate, n-C12:0), EC 3.1.1.5
   2-dodecanoyl-sn-glycerol 3-phosphate + H2O => Dodecanoate (n-C12:0) + Glycerol 3-phosphate + 2 H+  (cytosol)
   Genes: WP_061553275.1

117. Lysophospholipase L2 (2-acylglycerophosphotidate, n-C14:0), EC 3.1.1.5
   2-tetradecanoyl-sn-glycerol 3-phosphate + H2O => Glycerol 3-phosphate + 2 H+ + Tetradecanoate (n-C14:0)  (cytosol)
   Genes: WP_061553275.1

118. Lysophospholipase L2 (2-acylglycerophosphotidate, n-C14:1), EC 3.1.1.5
   2-tetradec-7-enoyl-sn-glycerol 3-phosphate + H2O => Glycerol 3-phosphate + 2 H+ + Tetradecenoate (n-C14:1)  (cytosol)
   Genes: WP_061553275.1

Subsystem: Glycerophospholipid metabolism